One subsystem of ModelinRefCondition_pram_c (bgoli/cbmpy-dev), a genome-scale metabolic model of an organism or community that the file does not name: 5 reactions.
The model file names no subsystems; reactions are grouped by the subsystem or pathway that their identifiers have in BiGG, VMH, KEGG or MetaCyc, so a group may be only a fragment of its pathway.

1. 2-dehydro-3-deoxy-phosphogluconate aldolase, EC 4.1.3.16, 4.1.3.42
   4-Hydroxy-2-oxoglutarate <=> Pyruvate + Glyoxylate  (cytosol)

2. serine-glyoxilate aminotransferase, EC 2.6.1.45
   Glyoxylate + L-Serine <=> Glycine + Hydroxypyruvate  (cytosol)

3. glyoxylate dehydrogenase, EC 1.2.3.5
   O2 + H2O + Glyoxylate <=> H+ + Hydrogen peroxide + Oxalate  (cytosol)

4. Glycolate oxidase, EC 1.1.3.15
   O2 + Glycolate => Hydrogen peroxide + Glyoxylate  (cytosol)

5. Formate Dehydrogenase (ferrocytochrome c6) (periplasm)
   2 Ferricytochrome c6 [periplasm] + Formate [cytosol] => H+ [cytosol] + CO2 [cytosol] + 2 Ferrocytochrome c6 [periplasm]

Subsystem: Glyoxylate and dicarboxylate metabolism